D-Alanine metabolism in Bacteroides fragilis 1 (metagenomic species pangenome msp_0010)
Subsystem of Gut microbiome atlas model msp_0010, a genome-scale metabolic model of Bacteroides fragilis 1 (metagenomic species pangenome msp_0010). It holds 3 reactions.
The model file names no subsystems; reactions are grouped by the subsystem or pathway that their identifiers have in BiGG, VMH, KEGG or MetaCyc, so a group may be only a fragment of its pathway.

1. L-Alanine racemase (rxn00283), EC 5.1.1.1
   L-Alanine ⇌ D-Alanine  (cytosol)

2. D-AlanineD-Alanine ligase (ADP-forming) (rxn00851), EC 6.3.2.4
   ATP + 2 D-Alanine → ADP + Phosphate + H+ + Ala-Ala  (cytosol)

3. D-Alanine:poly(ribitol phosphate) ligase (AMP-forming) (rxn06227), EC 6.1.1.13
   ATP + D-Alanine + (Ribitol phosphate)n ⇌ PPi + AMP + O-D-Alanyl-poly(ribitol phosphate)  (cytosol)